One subsystem of AGORA2 Acinetobacter baumannii AB 2008 15 52, a genome-scale metabolic model of Acinetobacter baumannii AB 2008 15 52, version 2.01: 21 reactions and 23 genes.

1. succinate dehyrdogenase, EC 1.3.99.1
   FADH2 + Ubiquinone-8 <=> FAD + Ubiquinol-8  (cytosol)
   Genes: (B753_RS0102790 and B753_RS0102785) or B753_RS0102775 or B753_RS0102780
   MetaNetX MNXR84240

2. 3-Carboxy-1-hydroxypropyl-ThPP:lipoamide, EC 1.2.4.2
   3-Carboxy-1-hydroxypropyl-ThPP + lipoamide <=> S-Succinyldihydrolipoamide + Thiamine diphosphate  (cytosol)
   Genes: 1221257.3.526_11.peg or 1221257.3.527_12.peg or 1221257.3.528_13.peg
   MetaNetX MNXR79613

3. 2-oxoglutarate dehydrogenase, EC 1.2.4.2
   2-Oxoglutarate + H+ + Thiamine diphosphate => 3-Carboxy-1-hydroxypropyl-ThPP + CO2  (cytosol)
   Genes: 1221257.3.526_11.peg or 1221257.3.527_12.peg or 1221257.3.528_13.peg
   MetaNetX MNXR70375

4. aconitase (half-reaction A, Citrate hydro-lyase), EC 4.2.1.3
   Citrate <=> cis-Aconitate + H2O  (cytosol)
   Genes: B753_RS0103095 or (B753_RS0103605 and B753_RS0103095)
   MetaNetX MNXR443

5. aconitase (half-reaction B, Isocitrate hydro-lyase), EC 4.2.1.3
   cis-Aconitate + H2O <=> Isocitrate  (cytosol)
   Genes: B753_RS0103095 or (B753_RS0103095 and B753_RS0103605)
   MetaNetX MNXR30609

6. Isocitrate Dehydrogenase (NADP), EC 1.1.1.42
   Isocitrate + NADP+ => 2-Oxoglutarate + CO2 + NADPH  (cytosol)
   Genes: 1221257.3.258_10.peg or 1221257.3.258_10.peg or 1221257.3.260_7.peg

7. Isocitrate lyase, EC 4.1.3.1
   Isocitrate => glyoxylate + Succinate  (cytosol)
   Genes: 1221257.3.873_41.peg
   MetaNetX MNXR31733

8. succinate dehydrogenase
   FAD + Succinate => FADH2 + Fumarate  (cytosol)

9. fumarate reductase, EC 1.3.99.1
   Fumarate + Ubiquinol-8 => Ubiquinone-8 + Succinate  (cytosol)

10. succinate dehydrogenase (irreversible), EC 1.3.5.2
   Ubiquinone-8 + Succinate => Fumarate + Ubiquinol-8  (cytosol)
   Genes: 1221257.3.522_29.peg or 1221257.3.523_33.peg
   MetaNetX MNXR69008

11. Fumarase, EC 4.2.1.2
   Fumarate + H2O <=> L-malate  (cytosol)
   Genes: 1221257.3.2262_34.peg or 1221257.3.2738_36.peg
   Rhea 12463; KEGG R01082; MetaNetX MNXR99705

12. (S)-Malate:FAD oxidoreductase, irreversible
   FAD + L-malate => FADH2 + Oxaloacetate  (cytosol)
   Genes: B753_RS0105000

13. citrate synthase, EC 2.3.3.1, 2.3.3.16, 2.3.3.3
   Acetyl-CoA + H2O + Oxaloacetate => Citrate + CoA + H+  (cytosol)

14. Oxaloacetate synthase, reversible, EC 2.3.3.1, 2.3.3.3, 4.1.3.7
   Citrate + CoA + H+ <=> Acetyl-CoA + H2O + Oxaloacetate  (cytosol)
   Genes: 1221257.3.521.peg
   MetaNetX MNXR1298

15. Malate Dehydrogenase, EC 1.1.1.299, 1.1.1.37
   L-malate + NAD+ <=> H+ + NADH + Oxaloacetate  (cytosol)
   Genes: 1221257.3.3352_38.peg
   Rhea 21435; KEGG R00342; MetaNetX MNXR101439

16. Malate dehydrogenase (ubiquinone 8 as acceptor), EC 1.1.5.4
   L-malate + Ubiquinone-8 => Oxaloacetate + Ubiquinol-8  (cytosol)
   Genes: 1221257.3.960_40.peg
   MetaNetX MNXR69427

17. Malate dehydrogenase (menaquinone 8 as acceptor), EC 1.1.5.4
   L-malate + Menaquinone 8 => Menaquinol 8 + Oxaloacetate  (cytosol)
   Genes: 1221257.3.960_40.peg
   MetaNetX MNXR26688

18. malic enzyme (NAD), EC 1.1.1.38
   L-malate + NAD+ => CO2 + NADH + Pyruvate  (cytosol)
   Genes: B753_RS0112950
   MetaNetX MNXR3470

19. succinate dehydrogenase (irreversible) (menaquinone8)
   Menaquinone 8 + Succinate => Fumarate + Menaquinol 8  (cytosol)
   Genes: 1221257.3.522_29.peg or 1221257.3.523_33.peg

20. succinyl-CoA synthetase (ADP-forming), EC 6.2.1.5
   ATP + CoA + Succinate <=> ADP + phosphate + Succinyl-CoA  (cytosol)
   Genes: 1221257.3.529_21.peg or 1221257.3.530_20.peg
   MetaNetX MNXR4958

21. succinyl-CoA:enzyme N6-(dihydrolipoyl)lysine S-succinyltransferase, irreversible
   dihydrolipoamide + Succinyl-CoA => S-Succinyldihydrolipoamide + CoA  (cytosol)
   Genes: 1221257.3.526_11.peg or 1221257.3.527_12.peg or 1221257.3.528_13.peg

Genes: 1221257.3.526_11.peg, 1221257.3.527_12.peg, 1221257.3.528_13.peg, B753_RS0103095, B753_RS0103605, 1221257.3.2262_34.peg, 1221257.3.2738_36.peg, 1221257.3.258_10.peg, 1221257.3.260_7.peg, 1221257.3.873_41.peg, B753_RS0105000, 1221257.3.3352_38.peg, 1221257.3.960_40.peg, B753_RS0112950, 1221257.3.521.peg, B753_RS0102790, B753_RS0102785, B753_RS0102775, B753_RS0102780, 1221257.3.522_29.peg, 1221257.3.523_33.peg, 1221257.3.529_21.peg, 1221257.3.530_20.peg

Subsystem: Citric acid cycle